GCF_000203855.3_ASM20385v3_genomic (zimmmermann-kogadeeva-group/GEMsembler): D-arabinose degradation V
Organism: an organism or community that the file does not name
26 reactions and 7 genes.

1. Glycerol:NAD+ oxidoreductase, EC 1.1.1.1
   NAD + Glycerol <=> H+ + NADH + D-Glyceraldehyde  (cytosol)
   Genes: NC_004567.2_3285168_3282628 or NC_004567.2_2497200_2496424 or NC_004567.2_3018741_3017896 or NC_004567.2_203381_204208
   KEGG R01036; MetaNetX MNXR95709

2. Glycerol:NADP+ oxidoreductase, EC 1.1.1.2
   NADP + Glycerol <=> H+ + NADPH + D-Glyceraldehyde  (cytosol)
   Genes: NC_004567.2_3285168_3282628 or NC_004567.2_2497200_2496424 or NC_004567.2_3018741_3017896 or NC_004567.2_203381_204208
   KEGG R01041; MetaNetX MNXR95711

3. Xylitol:NADP+ oxidoreductase, EC 1.1.1.21, 1.1.1.139
   NADP + Xylitol <=> H+ + NADPH + Xylose  (cytosol)
   Genes: NC_004567.2_2497200_2496424 or NC_004567.2_3018741_3017896 or NC_004567.2_203381_204208
   KEGG R01431; MetaNetX MNXR105261

4. L-Arabitol:NAD+ 1-oxidoreductase, EC 1.1.1.21, 1.1.1.139
   NAD + L-Lyxitol <=> H+ + NADH + L-Arabinose  (cytosol)
   Genes: NC_004567.2_2497200_2496424 or NC_004567.2_3018741_3017896 or NC_004567.2_203381_204208
   KEGG R01758; MetaNetX MNXR107157

5. L-Arabitol:NADP+ 1-oxidoreductase, EC 1.1.1.21, 1.1.1.139
   NADP + L-Lyxitol <=> H+ + NADPH + L-Arabinose  (cytosol)
   Genes: NC_004567.2_2497200_2496424 or NC_004567.2_3018741_3017896 or NC_004567.2_203381_204208
   KEGG R01759; MetaNetX MNXR107158

6. D-Glucitol:NADP+ 1-oxidoreductase, EC 1.1.1.21, 1.1.1.139
   NADP + Sorbitol <=> H+ + D-Glucose + NADPH  (cytosol)
   Genes: NC_004567.2_2497200_2496424 or NC_004567.2_3018741_3017896 or NC_004567.2_203381_204208

7. Propane-1,2-diol:NAD+ 1-oxidoreductase, EC 1.1.1.21, 1.1.1.139
   NADP + 1,2-Propanediol <=> H+ + NADPH + Lactaldehyde  (cytosol)
   Genes: NC_004567.2_2497200_2496424 or NC_004567.2_3018741_3017896 or NC_004567.2_203381_204208
   KEGG R02259, R02577; MetaNetX MNXR107414

8. Lactaldehyde:NAD+ 1-oxidoreductase, EC 1.1.1.21, 1.1.1.139
   NAD + Lactaldehyde <=> H+ + NADH + 2-Oxopropanal  (cytosol)
   Genes: NC_004567.2_2497200_2496424 or NC_004567.2_3018741_3017896 or NC_004567.2_203381_204208
   KEGG R02531, R10715; MetaNetX MNXR95715

9. (R)-Lactaldehyde:NAD+ oxidoreductase, EC 1.1.1.78
   NAD + D-Lactaldehyde <=> H+ + NADH + 2-Oxopropanal  (cytosol)
   Genes: NC_004567.2_3018741_3017896 or NC_004567.2_2497197_2496394 or NC_004567.2_203381_204208 or NC_004567.2_2496306_2495539 or NC_004567.2_119746_120546
   KEGG R02527; MetaNetX MNXR101008

10. Lactaldehyde:NAD+ 1-oxidoreductase, EC 1.1.1.21, 1.1.1.139
   NAD + L-Lactaldehyde <=> H+ + NADH + 2-Oxopropanal  (cytosol)
   Genes: NC_004567.2_2497200_2496424 or NC_004567.2_3018741_3017896 or NC_004567.2_203381_204208

11. Alditol:NAD+ 1-oxidoreductase, EC 1.1.1.21, 1.1.1.139
   NAD + Alditol <=> H+ + NADH + Aldose  (cytosol)
   Genes: NC_004567.2_2497200_2496424 or NC_004567.2_3018741_3017896 or NC_004567.2_203381_204208
   KEGG R02819; MetaNetX MNXR107749

12. Alditol:NADP+ 1-oxidoreductase, EC 1.1.1.21, 1.1.1.139
   NADP + Alditol <=> H+ + NADPH + Aldose  (cytosol)
   Genes: NC_004567.2_2497200_2496424 or NC_004567.2_3018741_3017896 or NC_004567.2_203381_204208
   KEGG R02820; MetaNetX MNXR107750

13. galactitol:NAD+ 1-oxidoreductase, EC 1.1.1.21, 1.1.1.139
   H+ + NADH + Galactose <=> NAD + Dulcose  (cytosol)
   Genes: NC_004567.2_2497200_2496424 or NC_004567.2_3018741_3017896 or NC_004567.2_203381_204208
   KEGG R01093; MetaNetX MNXR106821

14. galactitol:NADP+ 1-oxidoreductase, EC 1.1.1.21, 1.1.1.139
   H+ + NADPH + Galactose <=> NADP + Dulcose  (cytosol)
   Genes: NC_004567.2_2497200_2496424 or NC_004567.2_3018741_3017896 or NC_004567.2_203381_204208
   KEGG R01095; MetaNetX MNXR100003

15. galactitol:NAD+ 1-oxidoreductase, EC 1.1.1.21, 1.1.1.139
   H+ + NADH + beta D-Galactose <=> NAD + Dulcose  (cytosol)
   Genes: NC_004567.2_2497200_2496424 or NC_004567.2_3018741_3017896 or NC_004567.2_203381_204208

16. galactitol:NAD+ 1-oxidoreductase, EC 1.1.1.21, 1.1.1.139
   H+ + NADH + alpha-D-Galactose <=> NAD + Dulcose  (cytosol)
   Genes: NC_004567.2_2497200_2496424 or NC_004567.2_3018741_3017896 or NC_004567.2_203381_204208

17. galactitol:NADP+ 1-oxidoreductase, EC 1.1.1.21, 1.1.1.139
   H+ + NADPH + beta D-Galactose <=> NADP + Dulcose  (cytosol)
   Genes: NC_004567.2_2497200_2496424 or NC_004567.2_3018741_3017896 or NC_004567.2_203381_204208

18. galactitol:NADP+ 1-oxidoreductase, EC 1.1.1.21, 1.1.1.139
   H+ + NADPH + alpha-D-Galactose <=> NADP + Dulcose  (cytosol)
   Genes: NC_004567.2_2497200_2496424 or NC_004567.2_3018741_3017896 or NC_004567.2_203381_204208

19. xylitol:NADP+ oxidoreductase, EC 1.1.1.21, 1.1.1.139
   NADP + Xylitol <=> H+ + NADPH + alpha-D-Xylose  (cytosol)
   Genes: NC_004567.2_2497200_2496424 or NC_004567.2_3018741_3017896 or NC_004567.2_203381_204208

20. xylitol:NADP+ oxidoreductase, EC 1.1.1.21, 1.1.1.139
   NADP + Xylitol <=> H+ + NADPH + beta-D-Xylose  (cytosol)
   Genes: NC_004567.2_2497200_2496424 or NC_004567.2_3018741_3017896 or NC_004567.2_203381_204208

21. L-Arabitol:NAD+ 1-oxidoreductase, EC 1.1.1.21, 1.1.1.139
   NAD + L-Lyxitol <=> H+ + NADH + beta-L-Arabinose  (cytosol)
   Genes: NC_004567.2_2497200_2496424 or NC_004567.2_3018741_3017896 or NC_004567.2_203381_204208

22. L-Arabitol:NADP+ 1-oxidoreductase, EC 1.1.1.21, 1.1.1.139
   NADP + L-Lyxitol <=> H+ + NADPH + beta-L-Arabinose  (cytosol)
   Genes: NC_004567.2_2497200_2496424 or NC_004567.2_3018741_3017896 or NC_004567.2_203381_204208

23. L-Arabitol:NAD+ 1-oxidoreductase, EC 1.1.1.21, 1.1.1.139
   NAD + L-Lyxitol <=> H+ + NADH + alpha-L-Arabinose  (cytosol)
   Genes: NC_004567.2_2497200_2496424 or NC_004567.2_3018741_3017896 or NC_004567.2_203381_204208

24. L-Arabitol:NADP+ 1-oxidoreductase, EC 1.1.1.21, 1.1.1.139
   NADP + L-Lyxitol <=> H+ + NADPH + alpha-L-Arabinose  (cytosol)
   Genes: NC_004567.2_2497200_2496424 or NC_004567.2_3018741_3017896 or NC_004567.2_203381_204208

25. Propane-1,2-diol:NAD+ 1-oxidoreductase, EC 1.1.1.21, 1.1.1.139
   NADP + (2S)-propane-1,2-diol <=> H+ + NADPH + L-Lactaldehyde  (cytosol)
   Genes: NC_004567.2_2497200_2496424 or NC_004567.2_3018741_3017896 or NC_004567.2_203381_204208

26. Propane-1,2-diol:NAD+ 1-oxidoreductase, EC 1.1.1.21, 1.1.1.139
   NADP + (R)-1,2-Propanediol <=> H+ + NADPH + D-Lactaldehyde  (cytosol)
   Genes: NC_004567.2_2497200_2496424 or NC_004567.2_3018741_3017896 or NC_004567.2_203381_204208

Genes: NC_004567.2_3285168_3282628, NC_004567.2_2497200_2496424, NC_004567.2_3018741_3017896, NC_004567.2_203381_204208, NC_004567.2_2497197_2496394, NC_004567.2_2496306_2495539, NC_004567.2_119746_120546